One subsystem of blankName (saracardoso/Metabolic_Models), a genome-scale metabolic model of Homo sapiens: 118 reactions and 107 genes.

reaction | equation | compartment | EC | gene rule | PMID
MAR00931 | arachidonate + H+ + NADPH + O2 -> 7-HETE + H2O + NADP+ | cytosol | 1.14.14.1 | CYP3A43 or CYP2D6 or CYP3A5 or CYP2C18 or CYP2E1 or CYP2J2 or CYP19A1 or CYP1B1 or CYP2C9 or CYP2C8 or CYP1A1 or CYP1A2 or CYP4B1 or CYP2U1 or CYP3A4 or CYP3A7 or CYP2C19 or CYP2S1 or CYP4F11 or CYP4Z1 or CYP4F12 or CYP4X1 or CYP4F8 or CYP2B6 or CYP2F1 or CYP2A13 or CYP2A7 or CYP2A6 or CYP3A7-CYP3A51P | -
MAR00932 | arachidonate + H+ + NADPH + O2 -> 8-HETE + H2O + NADP+ | cytosol | 1.14.14.1 | CYP3A43 or CYP2D6 or CYP3A5 or CYP2C18 or CYP2E1 or CYP2J2 or CYP19A1 or CYP1B1 or CYP2C9 or CYP2C8 or CYP1A1 or CYP1A2 or CYP4B1 or CYP2U1 or CYP3A4 or CYP3A7 or CYP2C19 or CYP2S1 or CYP4F11 or CYP4Z1 or CYP4F12 or CYP4X1 or CYP4F8 or CYP2B6 or CYP2F1 or CYP2A13 or CYP2A7 or CYP2A6 or CYP3A7-CYP3A51P | -
MAR00933 | arachidonate + H+ + NADPH + O2 -> 9-HETE + H2O + NADP+ | cytosol | 1.14.14.1 | CYP3A43 or CYP2D6 or CYP3A5 or CYP2C18 or CYP2E1 or CYP2J2 or CYP19A1 or CYP1B1 or CYP2C9 or CYP2C8 or CYP1A1 or CYP1A2 or CYP4B1 or CYP2U1 or CYP3A4 or CYP3A7 or CYP2C19 or CYP2S1 or CYP4F11 or CYP4Z1 or CYP4F12 or CYP4X1 or CYP4F8 or CYP2B6 or CYP2F1 or CYP2A13 or CYP2A7 or CYP2A6 or CYP3A7-CYP3A51P | -
MAR00934 | arachidonate + H+ + NADPH + O2 -> 10-HETE + H2O + NADP+ | cytosol | 1.14.14.1 | CYP3A43 or CYP2D6 or CYP3A5 or CYP2C18 or CYP2E1 or CYP2J2 or CYP19A1 or CYP1B1 or CYP2C9 or CYP2C8 or CYP1A1 or CYP1A2 or CYP4B1 or CYP2U1 or CYP3A4 or CYP3A7 or CYP2C19 or CYP2S1 or CYP4F11 or CYP4Z1 or CYP4F12 or CYP4X1 or CYP4F8 or CYP2B6 or CYP2F1 or CYP2A13 or CYP2A7 or CYP2A6 or CYP3A7-CYP3A51P | - Closed in the default model.
MAR00935 | arachidonate + H+ + NADPH + O2 -> 11-HETE + H2O + NADP+ | cytosol | 1.14.14.1 | CYP3A43 or CYP2D6 or CYP3A5 or CYP2C18 or CYP2E1 or CYP2J2 or CYP19A1 or CYP1B1 or CYP2C9 or CYP2C8 or CYP1A1 or CYP1A2 or CYP4B1 or CYP2U1 or CYP3A4 or CYP3A7 or CYP2C19 or CYP2S1 or CYP4F11 or CYP4Z1 or CYP4F12 or CYP4X1 or CYP4F8 or CYP2B6 or CYP2F1 or CYP2A13 or CYP2A7 or CYP2A6 or CYP3A7-CYP3A51P | -
MAR00936 | arachidonate + H+ + NADPH + O2 -> 13-HETE + H2O + NADP+ | cytosol | 1.14.14.1 | CYP3A43 or CYP2D6 or CYP3A5 or CYP2C18 or CYP2E1 or CYP2J2 or CYP19A1 or CYP1B1 or CYP2C9 or CYP2C8 or CYP1A1 or CYP1A2 or CYP4B1 or CYP2U1 or CYP3A4 or CYP3A7 or CYP2C19 or CYP2S1 or CYP4F11 or CYP4Z1 or CYP4F12 or CYP4X1 or CYP4F8 or CYP2B6 or CYP2F1 or CYP2A13 or CYP2A7 or CYP2A6 or CYP3A7-CYP3A51P | -
MAR00937 | arachidonate + H+ + NADPH + O2 -> 16(R)-HETE + H2O + NADP+ | cytosol | 1.14.14.1 | CYP3A43 or CYP2D6 or CYP3A5 or CYP2C18 or CYP2E1 or CYP2J2 or CYP19A1 or CYP1B1 or CYP2C9 or CYP2C8 or CYP1A1 or CYP1A2 or CYP4B1 or CYP2U1 or CYP3A4 or CYP3A7 or CYP2C19 or CYP2S1 or CYP4F11 or CYP4Z1 or CYP4F12 or CYP4X1 or CYP4F8 or CYP2B6 or CYP2F1 or CYP2A13 or CYP2A7 or CYP2A6 | -
MAR00938 | arachidonate + H+ + NADPH + O2 -> 17-HETE + H2O + NADP+ | cytosol | 1.14.14.1 | CYP3A43 or CYP2D6 or CYP3A5 or CYP2C18 or CYP2E1 or CYP2J2 or CYP19A1 or CYP1B1 or CYP2C9 or CYP2C8 or CYP1A1 or CYP1A2 or CYP4B1 or CYP2U1 or CYP3A4 or CYP3A7 or CYP2C19 or CYP2S1 or CYP4F11 or CYP4Z1 or CYP4F12 or CYP4X1 or CYP4F8 or CYP2B6 or CYP2F1 or CYP2A13 or CYP2A7 or CYP2A6 or CYP3A7-CYP3A51P | -
MAR00939 | arachidonate + H+ + NADPH + O2 -> 18-HETE + H2O + NADP+ | cytosol | 1.14.14.1 | CYP3A43 or CYP2D6 or CYP3A5 or CYP2C18 or CYP2E1 or CYP2J2 or CYP19A1 or CYP1B1 or CYP2C9 or CYP2C8 or CYP1A1 or CYP1A2 or CYP4B1 or CYP2U1 or CYP3A4 or CYP3A7 or CYP2C19 or CYP2S1 or CYP4F11 or CYP4Z1 or CYP4F12 or CYP4X1 or CYP4F8 or CYP2B6 or CYP2F1 or CYP2A13 or CYP2A7 or CYP2A6 or CYP3A7-CYP3A51P | -
MAR00940 | arachidonate + H+ + NADPH + O2 -> 19(S)-HETE + H2O + NADP+ | cytosol | 1.14.14.1 | CYP3A43 or CYP2D6 or CYP3A5 or CYP2C18 or CYP2E1 or CYP2J2 or CYP19A1 or CYP1B1 or CYP2C9 or CYP2C8 or CYP1A1 or CYP1A2 or CYP4B1 or CYP2U1 or CYP3A4 or CYP3A7 or CYP2C19 or CYP2S1 or CYP4F11 or CYP4Z1 or CYP4F12 or CYP4X1 or CYP4F8 or CYP2B6 or CYP2F1 or CYP2A13 or CYP2A7 or CYP2A6 | -
MAR00941 | arachidonate + H+ + NADPH + O2 -> 20-hydroxy-arachidonate + H2O + NADP+ | cytosol | 1.14.15.3 | CYP4A22 or CYP4A11 | - Closed in the default model.
MAR00942 | arachidonate + H+ + NADPH + O2 -> 5,6-EET + H2O + NADP+ | cytosol | 1.14.14.1 | CYP3A43 or CYP2D6 or CYP3A5 or CYP2C18 or CYP2E1 or CYP2J2 or CYP19A1 or CYP1B1 or CYP2C9 or CYP2C8 or CYP1A1 or CYP1A2 or CYP4B1 or CYP2U1 or CYP3A4 or CYP3A7 or CYP2C19 or CYP2S1 or CYP4F11 or CYP4Z1 or CYP4F12 or CYP4X1 or CYP4F8 or CYP2B6 or CYP2F1 or CYP2A13 or CYP2A7 or CYP2A6 | - Closed in the default model.
MAR00945 | 5,6-EET + H2O -> 5,6-DHET | cytosol | 3.3.2.9, 3.3.2.10 | EPHX2 or EPHX1 | -
MAR00943 | arachidonate + FADH2 + O2 -> 5,6-EET + FAD + H2O | cytosol | 1.14.14.1 | CYP3A43 or CYP2D6 or CYP3A5 or CYP2C18 or CYP2E1 or CYP2J2 or CYP19A1 or CYP1B1 or CYP2C9 or CYP2C8 or CYP1A1 or CYP1A2 or CYP4B1 or CYP2U1 or CYP3A4 or CYP3A7 or CYP2C19 or CYP2S1 or CYP4F11 or CYP4Z1 or CYP4F12 or CYP4X1 or CYP4F8 or CYP2B6 or CYP2F1 or CYP2A13 or CYP2A7 or CYP2A6 or CYP3A7-CYP3A51P | 8651708 Closed in the default model.
MAR00944 | arachidonate + FADH2 + O2 -> 5,6-EET + FAD + H2O | endoplasmic reticulum | 1.14.14.1 | CYP3A43 or CYP2D6 or CYP3A5 or CYP2C18 or CYP2E1 or CYP2J2 or CYP19A1 or CYP1B1 or CYP2C9 or CYP2C8 or CYP1A1 or CYP1A2 or CYP4B1 or CYP2U1 or CYP3A4 or CYP3A7 or CYP2C19 or CYP2S1 or CYP4F11 or CYP4Z1 or CYP4F12 or CYP4X1 or CYP4F8 or CYP2B6 or CYP2F1 or CYP2A13 or CYP2A7 or CYP2A6 or CYP3A7-CYP3A51P | 8651708
MAR00946 | arachidonate + H+ + NADPH + O2 -> 8,9-EET + H2O + NADP+ | cytosol | 1.14.14.1 | CYP3A43 or CYP2D6 or CYP3A5 or CYP2C18 or CYP2E1 or CYP2J2 or CYP19A1 or CYP1B1 or CYP2C9 or CYP2C8 or CYP1A1 or CYP1A2 or CYP4B1 or CYP2U1 or CYP3A4 or CYP3A7 or CYP2C19 or CYP2S1 or CYP4F11 or CYP4Z1 or CYP4F12 or CYP4X1 or CYP4F8 or CYP2B6 or CYP2F1 or CYP2A13 or CYP2A7 or CYP2A6 | - Closed in the default model.
MAR00949 | 8,9-EET + H2O -> 8,9-DHET | cytosol | 3.3.2.9, 3.3.2.10 | EPHX2 or EPHX1 | -
MAR00947 | arachidonate + FADH2 + O2 -> 8,9-EET + FAD + H2O | cytosol | 1.14.14.1 | CYP3A43 or CYP2D6 or CYP3A5 or CYP2C18 or CYP2E1 or CYP2J2 or CYP19A1 or CYP1B1 or CYP2C9 or CYP2C8 or CYP1A1 or CYP1A2 or CYP4B1 or CYP2U1 or CYP3A4 or CYP3A7 or CYP2C19 or CYP2S1 or CYP4F11 or CYP4Z1 or CYP4F12 or CYP4X1 or CYP4F8 or CYP2B6 or CYP2F1 or CYP2A13 or CYP2A7 or CYP2A6 or CYP3A7-CYP3A51P | 8651708 Closed in the default model.
MAR00948 | arachidonate + FADH2 + O2 -> 8,9-EET + FAD + H2O | endoplasmic reticulum | 1.14.14.1 | CYP3A43 or CYP2D6 or CYP3A5 or CYP2C18 or CYP2E1 or CYP2J2 or CYP19A1 or CYP1B1 or CYP2C9 or CYP2C8 or CYP1A1 or CYP1A2 or CYP4B1 or CYP2U1 or CYP3A4 or CYP3A7 or CYP2C19 or CYP2S1 or CYP4F11 or CYP4Z1 or CYP4F12 or CYP4X1 or CYP4F8 or CYP2B6 or CYP2F1 or CYP2A13 or CYP2A7 or CYP2A6 or CYP3A7-CYP3A51P | 8651708
MAR00950 | arachidonate + H+ + NADPH + O2 -> 11,12-EET + H2O + NADP+ | cytosol | 1.14.14.1 | CYP3A43 or CYP2D6 or CYP3A5 or CYP2C18 or CYP2E1 or CYP2J2 or CYP19A1 or CYP1B1 or CYP2C9 or CYP2C8 or CYP1A1 or CYP1A2 or CYP4B1 or CYP2U1 or CYP3A4 or CYP3A7 or CYP2C19 or CYP2S1 or CYP4F11 or CYP4Z1 or CYP4F12 or CYP4X1 or CYP4F8 or CYP2B6 or CYP2F1 or CYP2A13 or CYP2A7 or CYP2A6 | - Closed in the default model.
MAR00953 | 11,12-EET + H2O -> 11,12-DHET | cytosol | 3.3.2.9, 3.3.2.10 | EPHX2 or EPHX1 | -
MAR01065 | 11,12-EET + ATP + CoA + 2 H2O + NAD+ + O2 -> 9,10-epoxy-(6Z,12Z)-octadecadienoic acid + acetyl-CoA + AMP + H2O2 + NADH + PPi | cytosol | 1.1.1.35, 1.3.3.6, 2.3.1.154, 2.3.1.16, 3.1.2.2, 4.2.1.17, 5.1.99.4, 6.2.1.- | ACAA1 or HSD17B10 or HADHA or ACOX3 or ACOT7 or ACOT8 or ACOT2 or ECHS1 or SLC27A1 or HSD17B4 or BAAT or HADHB or HADH or SLC27A2 or SLC27A3 or AASDH or ACOX1 or ACSF2 or SLC27A4 or ACAA2 or ACSF3 or ACOT4 or ACOT1 or AMACR | -
MAR01066 | 9,10-epoxy-(6Z,12Z)-octadecadienoic acid + ATP + CoA + 2 H2O + NAD+ + O2 -> 7,8-epoxy-(4Z,10Z)-hexadecadienoic acid + acetyl-CoA + AMP + 2 H+ + H2O2 + NADH + PPi | cytosol | 1.1.1.35, 1.3.3.6, 2.3.1.154, 2.3.1.16, 3.1.2.2, 4.2.1.17, 5.1.99.4, 6.2.1.- | ACAA1 or HSD17B10 or HADHA or ACOX3 or ACOT7 or ACOT8 or ACOT2 or ECHS1 or SLC27A1 or HSD17B4 or BAAT or HADHB or HADH or SLC27A2 or SLC27A3 or AASDH or ACOX1 or ACSF2 or SLC27A4 or ACAA2 or ACSF3 or ACOT4 or ACOT1 or AMACR | -
MAR01067 | 7,8-epoxy-(4Z,10Z)-hexadecadienoic acid + ATP + CoA + 2 H2O + NAD+ + O2 -> 5,6-epoxy-(8Z)-tetradecenoic acid + acetyl-CoA + AMP + H2O2 + NADH + PPi | cytosol | 1.1.1.35, 1.3.3.6, 2.3.1.154, 2.3.1.16, 3.1.2.2, 4.2.1.17, 5.1.99.4, 6.2.1.- | ACAA1 or HSD17B10 or HADHA or ACOX3 or ACOT7 or ACOT8 or ACOT2 or ECHS1 or SLC27A1 or HSD17B4 or BAAT or HADHB or HADH or SLC27A2 or SLC27A3 or AASDH or ACOX1 or ACSF2 or SLC27A4 or ACAA2 or ACSF3 or ACOT4 or ACOT1 or AMACR | -
MAR00951 | arachidonate + FADH2 + O2 -> 11,12-EET + FAD + H2O | cytosol | 1.14.14.1 | CYP3A43 or CYP2D6 or CYP3A5 or CYP2C18 or CYP2E1 or CYP2J2 or CYP19A1 or CYP1B1 or CYP2C9 or CYP2C8 or CYP1A1 or CYP1A2 or CYP4B1 or CYP2U1 or CYP3A4 or CYP3A7 or CYP2C19 or CYP2S1 or CYP4F11 or CYP4Z1 or CYP4F12 or CYP4X1 or CYP4F8 or CYP2B6 or CYP2F1 or CYP2A13 or CYP2A7 or CYP2A6 or CYP3A7-CYP3A51P | 8651708 Closed in the default model.
MAR00954 | arachidonate + H+ + NADPH + O2 -> 14,15-EET + H2O + NADP+ | cytosol | 1.14.14.1 | CYP3A43 or CYP2D6 or CYP3A5 or CYP2C18 or CYP2E1 or CYP2J2 or CYP19A1 or CYP1B1 or CYP2C9 or CYP2C8 or CYP1A1 or CYP1A2 or CYP4B1 or CYP2U1 or CYP3A4 or CYP3A7 or CYP2C19 or CYP2S1 or CYP4F11 or CYP4Z1 or CYP4F12 or CYP4X1 or CYP4F8 or CYP2B6 or CYP2F1 or CYP2A13 or CYP2A7 or CYP2A6 | - Closed in the default model.
MAR00957 | 14,15-EET + H2O -> 14,15-DHET | cytosol | 3.3.2.9, 3.3.2.10 | EPHX2 or EPHX1 | -
MAR01068 | 14,15-EET + ATP + CoA + 2 H2O + NAD+ + O2 -> 12,13-epoxy-(6Z,9Z)-octadecadienoic acid + acetyl-CoA + AMP + H2O2 + NADH + PPi | cytosol | 1.1.1.35, 1.3.3.6, 2.3.1.154, 2.3.1.16, 3.1.2.2, 4.2.1.17, 5.1.99.4, 6.2.1.- | ACAA1 or HSD17B10 or HADHA or ACOX3 or ACOT7 or ACOT8 or ACOT2 or ECHS1 or SLC27A1 or HSD17B4 or BAAT or HADHB or HADH or SLC27A2 or SLC27A3 or AASDH or ACOX1 or ACSF2 or SLC27A4 or ACAA2 or ACSF3 or ACOT4 or ACOT1 or AMACR | -
MAR01069 | 12,13-epoxy-(6Z,9Z)-octadecadienoic acid + ATP + CoA + 2 H2O + NAD+ + O2 -> 10,11-epoxy-(4Z,7Z)-hexadecadienoic acid + acetyl-CoA + AMP + 2 H+ + H2O2 + NADH + PPi | cytosol | 1.1.1.35, 1.3.3.6, 2.3.1.154, 2.3.1.16, 3.1.2.2, 4.2.1.17, 5.1.99.4, 6.2.1.- | ACAA1 or HSD17B10 or HADHA or ACOX3 or ACOT7 or ACOT8 or ACOT2 or ECHS1 or SLC27A1 or HSD17B4 or BAAT or HADHB or HADH or SLC27A2 or SLC27A3 or AASDH or ACOX1 or ACSF2 or SLC27A4 or ACAA2 or ACSF3 or ACOT4 or ACOT1 or AMACR | -
MAR01070 | 10,11-epoxy-(4Z,7Z)-hexadecadienoic acid + ATP + CoA + H+ + 2 H2O + NAD+ + O2 -> 8,9-epoxy-(5Z)-tetradecenoic acid + acetyl-CoA + AMP + H2O2 + NADH + PPi | cytosol | 1.1.1.35, 1.3.3.6, 2.3.1.154, 2.3.1.16, 3.1.2.2, 4.2.1.17, 5.1.99.4, 6.2.1.- | ACAA1 or HSD17B10 or HADHA or ACOX3 or ACOT7 or ACOT8 or ACOT2 or ECHS1 or SLC27A1 or HSD17B4 or BAAT or HADHB or HADH or SLC27A2 or SLC27A3 or AASDH or ACOX1 or ACSF2 or SLC27A4 or ACAA2 or ACSF3 or ACOT4 or ACOT1 or AMACR | -
MAR00955 | arachidonate + FADH2 + O2 -> 14,15-EET + FAD + H2O | cytosol | 1.14.14.1 | CYP3A43 or CYP2D6 or CYP3A5 or CYP2C18 or CYP2E1 or CYP2J2 or CYP19A1 or CYP1B1 or CYP2C9 or CYP2C8 or CYP1A1 or CYP1A2 or CYP4B1 or CYP2U1 or CYP3A4 or CYP3A7 or CYP2C19 or CYP2S1 or CYP4F11 or CYP4Z1 or CYP4F12 or CYP4X1 or CYP4F8 or CYP2B6 or CYP2F1 or CYP2A13 or CYP2A7 or CYP2A6 or CYP3A7-CYP3A51P | 8651708 Closed in the default model.
MAR00956 | arachidonate + FADH2 + O2 -> 14,15-EET + FAD + H2O | endoplasmic reticulum | 1.14.14.1 | CYP3A43 or CYP2D6 or CYP3A5 or CYP2C18 or CYP2E1 or CYP2J2 or CYP19A1 or CYP1B1 or CYP2C9 or CYP2C8 or CYP1A1 or CYP1A2 or CYP4B1 or CYP2U1 or CYP3A4 or CYP3A7 or CYP2C19 or CYP2S1 or CYP4F11 or CYP4Z1 or CYP4F12 or CYP4X1 or CYP4F8 or CYP2B6 or CYP2F1 or CYP2A13 or CYP2A7 or CYP2A6 or CYP3A7-CYP3A51P | 8651708
MAR00958 | arachidonate + O2 -> 5(S)-HPETE | cytosol | 1.13.11.34 | ALOX5 | 3118366, 3164719, 3006030
MAR00959 | 5(S)-HPETE -> H2O + leukotriene A4 | cytosol | 1.13.11.34 | ALOX5 | 3164719, 3118366, 3006030
MAR00960 | 5(S)-HPETE + 2 GSH -> 5(S)-HETE + GSSG + H2O | cytosol | 1.11.1.9 | GPX7 or PRDX6 or GPX8 or GPX4 or GPX2 or GPX6 or GPX3 or GPX5 or GPX1 | - Closed in the default model.
MAR00961 | 5(S)-HETE + 2 H+ + O2 -> H2O + leukotriene B4 | cytosol | 1.13.11.31 | ALOX12 | 1326548, 7929234 Closed in the default model.
Carbonyl Reductase (NADPH) | leukotriene B4 + NADP+ <-> 5-oxo-12-HETE + H+ + NADPH | cytosol | 1.1.1.184 | CBR1 or CBR3 | 1326548, 7929234
MAR00979 | 5-oxo-12-HETE <-> 5-oxo-6-trans-LTB4 | cytosol | - | - | 1326548, 7929234
MAR00980 | 5,12-DiHETE + NADP+ <-> 5-oxo-12-HETE + H+ + NADPH | cytosol | 1.1.1.184 | DHRS4 or CBR1 or CBR3 | 7929234, 1326548
Leukotriene-B4 20-Monooxygenase | H+ + leukotriene B4 + NADPH + O2 -> 5,12,20-TriHETE + H2O + NADP+ | cytosol | 1.14.13.30 | - | 10224163, 2377602, 9837935 Closed in the default model.
MAR00969 | 5(S)-HETE + H+ + NADPH + O2 -> 20-hydroxy-5S-HETE + H2O + NADP+ | cytosol | 1.14.13.30 | CYP4F11 or CYP4F22 or CYP4F2 or CYP4F8 or CYP4F3 | 7929234, 1326548
MAR00971 | 5(S)-HETE + 2 H+ + O2 -> 5,15-DiHETE + H2O | cytosol | 1.13.11.34 | ALOX5 | 1326548, 7929234
MAR00973 | 5(S)-HETE + NADP+ <-> 5-oxo-ETE + H+ + NADPH | cytosol | 1.1.1.184 | DHRS4 or CBR1 or CBR3 | 1326548, 7929234
MAR00976 | 5-oxo-ETE + 2 H+ + O2 -> 5-oxo-12-HETE + H2O | cytosol | 1.13.11.31 | ALOX12 | 7929234, 1326548 Closed in the default model.
Arachidonate 12-Lipoxygenase | 2 5-oxo-ETE + O2 -> 2 5-oxo-12-HETE | cytosol | 1.13.11.31 | ALOX12 | 1326548, 7929234
MAR00963 | 5(S)-HPETE + 2 GSH -> 5(S)-HETE + GSSG + H2O | mitochondria | 1.11.1.9 | GPX7 or PRDX6 or GPX8 or GPX4 or GPX2 or GPX6 or GPX3 or GPX5 or GPX1 | -
MAR00964 | 5(S)-HETE + 2 H+ + O2 -> H2O + leukotriene B4 | mitochondria | 1.13.11.31 | ALOX12 | 1326548, 7929234 Closed in the default model.
Carbonyl Reductase (NADPH) | leukotriene B4 + NADP+ <-> H+ + NADPH + 5-oxo-12-HETE | mitochondria | 1.1.1.184 | DHRS4 | 1326548, 7929234
Carbonyl Reductase (NADPH) | 5(S)-HETE + NADP+ <-> H+ + NADPH + 5-oxo-ETE | mitochondria | 1.1.1.184 | DHRS4 | 1326548, 7929234
Arachidonate 12-Lipoxygenase | O2 + 2 5-oxo-ETE -> 2 5-oxo-12-HETE | mitochondria | 1.13.11.31 | - | 1326548, 7929234
MAR00967 | 5(S)-HETE + 2 H+ + O2 -> H2O + leukotriene B4 | endoplasmic reticulum | 1.13.11.31 | ALOX12 | 1326548, 7929234 Closed in the default model.
MAR00981 | 5,12-DiHETE + H+ + NADPH + O2 -> 5,12,20-TriHETE + H2O + NADP+ | cytosol | 1.14.13.30 | CYP4F11 or CYP4F22 or CYP4F2 or CYP4F8 or CYP4F3 | 9837935, 2377602, 10224163
MAR00983 | arachidonate + O2 -> 15(S)-HPETE | cytosol | 1.13.11.33 | ALOX15 or ALOX15B | -
MAR00991 | 15(S)-HPETE <-> 15H-11,12-EETA | cytosol | 1.14.14.1 | CYP3A43 or CYP2D6 or CYP3A5 or CYP2C18 or CYP2E1 or CYP2J2 or CYP19A1 or CYP1B1 or CYP2C9 or CYP2C8 or CYP1A1 or CYP1A2 or CYP4B1 or CYP2U1 or CYP3A4 or CYP3A7 or CYP2C19 or CYP2S1 or CYP4F11 or CYP4Z1 or CYP4F12 or CYP4X1 or CYP4F8 or CYP2B6 or CYP2F1 or CYP2A13 or CYP2A7 or CYP2A6 | -
MAR00992 | 11,12,15-THETA <-> 15H-11,12-EETA + H2O | cytosol | 1.14.14.1 | CYP3A43 or CYP2D6 or CYP3A5 or CYP2C18 or CYP2E1 or CYP2J2 or CYP19A1 or CYP1B1 or CYP2C9 or CYP2C8 or CYP1A1 or CYP1A2 or CYP4B1 or CYP2U1 or CYP3A4 or CYP3A7 or CYP2C19 or CYP2S1 or CYP4F11 or CYP4Z1 or CYP4F12 or CYP4X1 or CYP4F8 or CYP2B6 or CYP2F1 or CYP2A13 or CYP2A7 or CYP2A6 | -
MAR00993 | 11h-14,15-EETA <-> 15(S)-HPETE | cytosol | 1.14.14.1 | CYP3A43 or CYP2D6 or CYP3A5 or CYP2C18 or CYP2E1 or CYP2J2 or CYP19A1 or CYP1B1 or CYP2C9 or CYP2C8 or CYP1A1 or CYP1A2 or CYP4B1 or CYP2U1 or CYP3A4 or CYP3A7 or CYP2C19 or CYP2S1 or CYP4F11 or CYP4Z1 or CYP4F12 or CYP4X1 or CYP4F8 or CYP2B6 or CYP2F1 or CYP2A13 or CYP2A7 or CYP2A6 | -
MAR01015 | 15(S)-HPETE + O2 -> 5,6-epoxytetraene + H2O2 | cytosol | 1.13.11.34 | ALOX5 | 9870464, 11323741
MAR01020 | 5,6-epoxytetraene + H2O <-> lipoxin B4 | cytosol | 3.3.2.9, 3.3.2.10 | EPHX2 or EPHX1 | 11323741, 9870464
MAR01025 | 5,6-epoxytetraene + H2O -> lipoxin A4 | cytosol | 3.3.2.9, 3.3.2.10 | EPHX2 or EPHX1 | 9870464, 11323741 Closed in the default model.
MAR00985 | arachidonate + O2 -> 15(S)-HPETE | nucleus | 1.13.11.33 | ALOX15 or ALOX15B | -
MAR01011 | 14,15-DiHETE <-> 15(S)-HPETE | nucleus | 1.13.11.31 | ALOX12 | 10224163
MAR01016 | 15(S)-HPETE + O2 -> 5,6-epoxytetraene + H2O2 | nucleus | 1.13.11.34 | ALOX5 | 9870464, 11323741
MAR01021 | 5,6-epoxytetraene + H2O <-> lipoxin B4 | nucleus | 3.3.2.9, 3.3.2.10 | EPHX2 or EPHX1 | 11323741, 9870464
MAR01026 | 5,6-epoxytetraene + H2O <-> lipoxin A4 | nucleus | 3.3.2.9, 3.3.2.10 | EPHX2 or EPHX1 | 9870464, 11323741
MAR00986 | arachidonate + O2 -> 15(S)-HPETE | endoplasmic reticulum | 1.13.11.33 | ALOX15 or ALOX15B | -
MAR01017 | 15(S)-HPETE + O2 -> 5,6-epoxytetraene + H2O2 | endoplasmic reticulum | 1.13.11.34 | ALOX5 | 9870464, 11323741
MAR01022 | 5,6-epoxytetraene + H2O <-> lipoxin B4 | endoplasmic reticulum | 3.3.2.9, 3.3.2.10 | EPHX2 or EPHX1 | 11323741, 9870464
MAR01027 | 5,6-epoxytetraene + H2O <-> lipoxin A4 | endoplasmic reticulum | 3.3.2.9, 3.3.2.10 | EPHX2 or EPHX1 | 9870464, 11323741
MAR00994 | 11,14,15-THETA <-> 11h-14,15-EETA + H2O | cytosol | 1.14.14.1 | CYP3A43 or CYP2D6 or CYP3A5 or CYP2C18 or CYP2E1 or CYP2J2 or CYP19A1 or CYP1B1 or CYP2C9 or CYP2C8 or CYP1A1 or CYP1A2 or CYP4B1 or CYP2U1 or CYP3A4 or CYP3A7 or CYP2C19 or CYP2S1 or CYP4F11 or CYP4Z1 or CYP4F12 or CYP4X1 or CYP4F8 or CYP2B6 or CYP2F1 or CYP2A13 or CYP2A7 or CYP2A6 | -
MAR00995 | arachidonate + H+ + NADPH + O2 -> 15(R)-HETE + H2O + NADP+ | cytosol | 1.14.99.1 | PTGS2 or PTGS1 | -
MAR00998 | 15(R)-HETE + O2 -> (5S,6S)-epoxy-(15R)-hydroxy-ETE + H2O | cytosol | 1.13.11.34 | ALOX5 | 11323741, 11323741, 9870464
MAR01002 | (5S,6S)-epoxy-(15R)-hydroxy-ETE + H2O <-> 15-epi-lipoxin A4 | cytosol | 3.3.2.9, 3.3.2.10 | EPHX2 or EPHX1 | 11323741, 9870464, 11323741
MAR01006 | (5S,6S)-epoxy-(15R)-hydroxy-ETE + H2O <-> 15-epi-lipoxin B4 | cytosol | 3.3.2.9, 3.3.2.10 | EPHX2 or EPHX1 | 11323741, 11323741, 9870464
MAR00997 | arachidonate + H+ + NADPH + O2 -> 15(R)-HETE + H2O + NADP+ | endoplasmic reticulum | 1.14.99.1 | PTGS2 or PTGS1 | -
MAR01000 | 15(R)-HETE + O2 -> (5S,6S)-epoxy-(15R)-hydroxy-ETE + H2O | endoplasmic reticulum | 1.13.11.34 | ALOX5 | 11323741, 11323741, 9870464
MAR01004 | (5S,6S)-epoxy-(15R)-hydroxy-ETE + H2O <-> 15-epi-lipoxin A4 | endoplasmic reticulum | 3.3.2.9, 3.3.2.10 | EPHX2 or EPHX1 | 11323741, 9870464, 11323741
MAR01008 | (5S,6S)-epoxy-(15R)-hydroxy-ETE + H2O <-> 15-epi-lipoxin B4 | endoplasmic reticulum | 3.3.2.9, 3.3.2.10 | EPHX2 or EPHX1 | 11323741, 11323741, 9870464
MAR01010 | 14,15-DiHETE -> 15(S)-HPETE | cytosol | 1.13.11.31 | ALOX12 | 10224163 Closed in the default model.
MAR01013 | 14,15-DiHETE + 2 H+ + O2 -> H2O + lipoxin B4 | cytosol | 1.13.11.34 | ALOX5 | 9870464, 11323741
MAR01014 | 14,15-DiHETE + 2 H+ + O2 -> H2O + lipoxin B4 | nucleus | 1.13.11.34 | ALOX5 | 9870464, 11323741
MAR01029 | arachidonate + O2 -> 12(S)-HPETE | cytosol | 1.13.11.31 | ALOX12 | - Closed in the default model.
MAR01037 | 12(S)-HPETE + 2 GSH -> 12(S)-HETE + GSSG + H2O | cytosol | 1.13.11.31 | ALOX12 | -
MAR01040 | 12(S)-HETE + NADP+ -> 12-oxoETE + H+ + NADPH | cytosol | - | - | -
MAR01071 | 12(S)-HETE + H+ + NADPH + O2 -> 12,20-diHETE + H2O + NADP+ | cytosol | 1.14.13.30 | CYP4F11 or CYP4F22 or CYP4F2 or CYP4F8 or CYP4F3 | 3040745
MAR01073 | 12(S)-HETE + 2 H+ + O2 -> 11,12-dihydroxy-(5E,7E,9E,14Z)-eicosatetraenoate + H2O | cytosol | 1.13.11.31 | ALOX12 | -
MAR01074 | 12(S)-HETE + H+ + NADH <-> 12-hetre + NAD+ | cytosol | 1.3.1.- | PTGR1 or HSD17B12 or TECRL | -
MAR01075 | 12(S)-HETE + 2 H+ + O2 -> H2O + leukotriene B4 | cytosol | 1.13.11.34 | ALOX5 | 9837935, 2377602, 10224163
MAR01041 | 12(S)-HPETE <-> hepoxilin B3 | cytosol | 5.4.4.- | - | -
MAR01042 | H2O + hepoxilin B3 <-> trioxilin B3 | cytosol | - | - | -
MAR01043 | 12(S)-HPETE <-> hepoxilin A3 | cytosol | 1.11.1.9 | GPX7 or PRDX6 or GPX8 or GPX4 or GPX2 or GPX6 or GPX3 or GPX5 or GPX1 | 9837935, 3942774, 2377602, 10224163
MAR01050 | GSH + hepoxilin A3 <-> hepoxilin A3-c | cytosol | 2.5.1.18 | MGST1 or GSTO2 or GSTP1 or MGST2 or GSTT2 or GSTZ1 or GSTT2B or GSTM1 or GSTM5 or GSTM3 or MGST3 or PTGES or GSTO1 or HPGDS or GSTM4 or GSTA4 or GSTA3 or GSTA5 or GSTK1 or GSTM2 or GSTA1 or GSTA2 | 9755286
MAR01055 | H2O + hepoxilin A3 <-> trioxilin A3 | cytosol | 3.3.2.9, 3.3.2.10 | EPHX2 or EPHX1 | 3942774
MAR01059 | H+ + hepoxilin A3 + NADPH + O2 -> 20-OH-hepoxilin A3 + H2O + NADP+ | cytosol | 1.14.13.30 | CYP4F11 or CYP4F22 or CYP4F2 or CYP4F8 or CYP4F3 | 9837935, 2377602, 10224163
MAR01030 | arachidonate + O2 -> 12(S)-HPETE | extracellular | 1.13.11.31 | ALOX12 | - Closed in the default model.
MAR01045 | 12(S)-HPETE <-> hepoxilin A3 | extracellular | 1.11.1.9 | GPX7 or PRDX6 or GPX8 or GPX4 or GPX2 or GPX6 or GPX3 or GPX5 or GPX1 | 9837935, 3942774, 2377602, 10224163
MAR01033 | arachidonate + O2 -> 12(S)-HPETE | endoplasmic reticulum | 1.13.11.31 | ALOX12 | -
MAR01039 | 12(S)-HPETE + 2 GSH -> 12(S)-HETE + GSSG + H2O | endoplasmic reticulum | 1.13.11.31 | ALOX12 | -
MAR01072 | 12(S)-HETE + H+ + NADPH + O2 -> 12,20-diHETE + H2O + NADP+ | endoplasmic reticulum | 1.14.13.30 | CYP4F11 or CYP4F22 or CYP4F2 or CYP4F8 or CYP4F3 | 3040745
MAR01077 | 12(S)-HETE + 2 H+ + O2 -> H2O + leukotriene B4 | endoplasmic reticulum | 1.13.11.34 | ALOX5 | 9837935, 2377602, 10224163
MAR01049 | 12(S)-HPETE <-> hepoxilin A3 | endoplasmic reticulum | 1.11.1.9 | GPX7 or PRDX6 or GPX8 or GPX4 or GPX2 or GPX6 or GPX3 or GPX5 or GPX1 | 9837935, 3942774, 2377602, 10224163
MAR01057 | H2O + hepoxilin A3 <-> trioxilin A3 | endoplasmic reticulum | 3.3.2.9, 3.3.2.10 | EPHX2 or EPHX1 | 3942774
MAR01061 | H+ + hepoxilin A3 + NADPH + O2 -> 20-OH-hepoxilin A3 + H2O + NADP+ | endoplasmic reticulum | 1.14.13.30 | CYP4F11 or CYP4F22 or CYP4F2 or CYP4F8 or CYP4F3 | 9837935, 2377602, 10224163
MAR01062 | arachidonate + O2 -> 8(S)-HPETE | cytosol | 1.13.11.31 | ALOX12 | -
MAR01063 | 8(S)-HPETE + 2 GSH -> 8(S)-HETE + GSSG + H2O | cytosol | 1.13.11.31 | ALOX12 | -
MAR01064 | arachidonate + O2 -> (11R)-HPETE | cytosol | 1.13.11.31 | ALOX12 | -
MAR03015 | arachidonyl-CoA + H2O -> arachidonate + CoA + H+ | peroxisome | 3.1.2.2, 3.1.2.22 | ACOT7 or ACOT2 or PPT1 or BAAT or ACOT4 or ACOT1 or ACOT6 or PPT2 or EGFL8 | 10092594, 6151837 Closed in the default model.
MAR00987 | arachidonate + O2 -> 15(S)-HPETE | peroxisome | 1.13.11.33 | ALOX15 or ALOX15B | -
MAR01018 | 15(S)-HPETE + O2 -> 5,6-epoxytetraene + H2O2 | peroxisome | 1.13.11.34 | ALOX5 | 9870464, 11323741
MAR01023 | 5,6-epoxytetraene + H2O <-> lipoxin B4 | peroxisome | 3.3.2.9, 3.3.2.10 | EPHX2 or EPHX1 | 11323741, 9870464
MAR01028 | 5,6-epoxytetraene + H2O <-> lipoxin A4 | peroxisome | 3.3.2.9, 3.3.2.10 | EPHX2 or EPHX1 | 9870464, 11323741
MAR00996 | arachidonate + H+ + NADPH + O2 -> 15(R)-HETE + H2O + NADP+ | peroxisome | 1.14.99.1 | PTGS2 or PTGS1 | -
MAR00999 | 15(R)-HETE + O2 -> (5S,6S)-epoxy-(15R)-hydroxy-ETE + H2O | peroxisome | 1.13.11.34 | ALOX5 | 11323741, 11323741, 9870464
MAR01003 | (5S,6S)-epoxy-(15R)-hydroxy-ETE + H2O <-> 15-epi-lipoxin A4 | peroxisome | 3.3.2.9, 3.3.2.10 | EPHX2 or EPHX1 | 11323741, 9870464, 11323741
MAR01007 | (5S,6S)-epoxy-(15R)-hydroxy-ETE + H2O <-> 15-epi-lipoxin B4 | peroxisome | 3.3.2.9, 3.3.2.10 | EPHX2 or EPHX1 | 11323741, 11323741, 9870464
MAR01034 | arachidonate + O2 -> 12(S)-HPETE | peroxisome | 1.13.11.31 | ALOX12 | -
MAR01048 | 12(S)-HPETE <-> hepoxilin A3 | peroxisome | 1.11.1.9 | GPX7 or PRDX6 or GPX8 or GPX4 or GPX2 or GPX6 or GPX3 or GPX5 or GPX1 | 9837935, 3942774, 2377602, 10224163
MAR01054 | GSH + hepoxilin A3 <-> hepoxilin A3-c | peroxisome | 2.5.1.18 | MGST1 or GSTO2 or GSTP1 or MGST2 or GSTT2 or GSTZ1 or GSTT2B or GSTM1 or GSTM5 or GSTM3 or MGST3 or PTGES or GSTO1 or HPGDS or GSTM4 or GSTA4 or GSTA3 or GSTA5 or GSTK1 or GSTM2 or GSTA1 or GSTA2 | 9755286
MAR01058 | H2O + hepoxilin A3 <-> trioxilin A3 | peroxisome | 3.3.2.9, 3.3.2.10 | EPHX2 or EPHX1 | 3942774

Subsystem: Arachidonic acid metabolism